The Consensus Genome-Scale Metabolic Model of Yeast (hongzhonglu/digital_cell_course): Phenylalanine metabolism
Organism: Saccharomyces cerevisiae S288C
4 reactions and 7 genes.

reaction | equation | compartment | EC | gene rule | PMID
aldehyde dehydrogenase (2-phenylethanol, NAD) | H+ + NADH + phenylacetaldehyde => 2-phenylethanol + NAD | cytoplasm | 1.1.1.-, 1.1.1.1, 1.1.1.284 | ADH5 or SFA1 or ADH1 | 12702265
aldehyde dehydrogenase (2-phenylethanol, NAD) | H+ + NADH + phenylacetaldehyde => 2-phenylethanol + NAD | mitochondrion | 1.1.1.1 | ADH4 or ADH3 | 12499363
aldehyde dehydrogenase (2-phenylethanol, NADP) | H+ + NADPH + phenylacetaldehyde => 2-phenylethanol + NADP(+) | cytoplasm | 1.1.1.2 | ADH7 or ADH6 | 11742541, 12423374
R06790 | H+ + phenylacetic acid => 4-hydroxyphenyl acetate | cytoplasm | - | - | -

Genes: ADH5, SFA1, ADH1, ADH4, ADH3, ADH7, ADH6